Pyruvate metabolism in Denitrovibrio acetiphilus DSM 12809
Subsystem of KBase model GCF_000025725.1, a genome-scale metabolic model of Denitrovibrio acetiphilus DSM 12809. It holds 8 reactions and 10 genes.
The model file names no subsystems; reactions are grouped by the subsystem or pathway that their identifiers have in BiGG, VMH, KEGG or MetaCyc, so a group may be only a fragment of its pathway.

- Oxaloacetate + H+ → CO2 + Pyruvate in the cytosol. oxaloacetate carboxy-lyase (pyruvate-forming) (EC 1.1.1.38, 1.1.1.40, 4.1.1.112), encoded by DACET_RS09175.
- H2O + ATP + Pyruvate → Phosphate + AMP + Phosphoenolpyruvate + 3 H+ in the cytosol. ATP:pyruvate,water phosphotransferase (EC 2.7.9.2), encoded by DACET_RS10965.
- ATP + Phosphate + Pyruvate ⇌ PPi + AMP + Phosphoenolpyruvate + 2 H+ in the cytosol. ATP:pyruvate,phosphate phosphotransferase (EC 2.7.9.1), encoded by DACET_RS14195.
- Acetyl-CoA + Formate ⇌ CoA + Pyruvate in the cytosol. Acetyl-CoA:formate C-acetyltransferase (EC 2.3.1.54), encoded by DACET_RS07605 or DACET_RS07600.
- H2O + Acetylphosphate → Phosphate + Acetate + H+ in the cytosol. Acetyl phosphate phosphohydrolase (EC 3.6.1.7), encoded by DACET_RS15090.
- NADP + L-Malate → NADPH + CO2 + Pyruvate in the cytosol. (S)-Malate:NADP+ oxidoreductase(oxaloacetate-decarboxylating) (EC 1.1.1.40), encoded by DACET_RS06115 and DACET_RS07680.
- H2O + (R)-S-Lactoylglutathione → GSH + H+ + D-Lactate in the cytosol. (R)-S-Lactoylglutathione hydrolase (EC 3.1.2.6), encoded by DACET_RS07265.
- (R)-S-Lactoylglutathione ⇌ GSH + 2-Oxopropanal in the cytosol. (R)-S-Lactoylglutathione methylglyoxal-lyase (isomerizing) (EC 4.4.1.5), encoded by DACET_RS05180.

Genes: DACET_RS10965, DACET_RS09175, DACET_RS14195, DACET_RS15090, DACET_RS06115, DACET_RS07680, DACET_RS07265, DACET_RS07605, DACET_RS07600, DACET_RS05180